Path2Models BMID000000141256: Fatty acid elongation
Organism: Burkholderia sp. CCGE1001
25 reactions and 41 genes.
The model assigns no subsystems; reactions are grouped by the KEGG pathway of their KEGG reaction, so a group may be only a fragment of its pathway. Arrows are two-way because the pipeline did not curate directions.

reaction | equation | compartment | EC | gene rule | PMID
MNXR343_i: butanoyl-CoA:acetyl-CoA C-butanoyltransferase | CoA + 3-oxohexanoyl-CoA ⇌ acetyl-CoA(4-) + butanoyl-CoA | intracellular | 2.3.1.155, 2.3.1.16, 2.3.1.9 | BC1001_0191 or BC1001_1423 or BC1001_1686 or BC1001_1741 or BC1001_1791 or BC1001_0377 | -
MNXR344_i: Hexanoyl-CoA:acetyl-CoA C-acyltransferase | CoA + 3-oxooctanoyl-CoA ⇌ acetyl-CoA(4-) + hexanoyl-CoA | intracellular | 2.3.1.155, 2.3.1.16, 2.3.1.9 | BC1001_0377 | -
MNXR345_i: Octanoyl-CoA:acetyl-CoA C-acyltransferase | CoA + 3-oxodecanoyl-CoA ⇌ acetyl-CoA(4-) + octanoyl-CoA(4-) | intracellular | 2.3.1.155, 2.3.1.16, 2.3.1.9 | BC1001_0377 | -
MNXR346_i: Decanoyl-CoA:acetyl-CoA C-acyltransferase | CoA + 3-oxolauroyl-CoA ⇌ acetyl-CoA(4-) + decanoyl-CoA | intracellular | 2.3.1.155, 2.3.1.16, 2.3.1.9 | BC1001_0377 | -
MNXR347_i: Lauroyl-CoA:acetyl-CoA C-acyltransferase | CoA + 3-oxotetradecanoyl-CoA ⇌ acetyl-CoA(4-) + lauroyl-CoA(4-) | intracellular | 2.3.1.155, 2.3.1.16, 2.3.1.9 | BC1001_0377 | -
MNXR348_i: myristoyl-CoA:acetylCoA C-myristoyltransferase | CoA + 3-oxopalmitoyl-CoA(4-) ⇌ acetyl-CoA(4-) + myristoyl-CoA(4-) | intracellular | 2.3.1.155, 2.3.1.16, 2.3.1.9 | BC1001_0377 | -
MNXR15513_i: trans-Tetradec-2-enoyl-CoA reductase | H(+) + NADPH + trans-tetradec-2-enoyl-CoA ⇌ myristoyl-CoA(4-) + NADP(+) | intracellular | 1.3.1.38, 1.3.1.8 | BC1001_1108 or BC1001_1426 or BC1001_1918 or BC1001_4666 | -
MNXR14765_i: hexadecanoyl-CoA:NADP+ trans-2-oxidoreductase | H(+) + (E)-hexadec-2-enoyl-CoA + NADPH ⇌ NADP(+) + palmitoyl-CoA | intracellular | 1.3.1.38, 1.3.1.8 | BC1001_1108 or BC1001_1426 or BC1001_1918 or BC1001_4666 | -
MNXR15466_i: trans-Dodec-2-enoyl-CoA reductase | H(+) + NADPH + trans-dodec-2-enoyl-CoA(4-) ⇌ lauroyl-CoA(4-) + NADP(+) | intracellular | 1.3.1.38, 1.3.1.8 | BC1001_1108 or BC1001_1426 or BC1001_1918 or BC1001_4666 | -
MNXR15771_i: trans-Dec-2-enoyl-CoA reductase | H(+) + trans-dec-2-enoyl-CoA + NADPH ⇌ decanoyl-CoA + NADP(+) | intracellular | 1.3.1.38, 1.3.1.8 | BC1001_1108 or BC1001_1426 or BC1001_1918 or BC1001_4666 | -
MNXR11079_i: trans-Oct-2-enoyl-CoA reductase | H(+) + NADPH + trans-oct-2-enoyl-CoA ⇌ octanoyl-CoA(4-) + NADP(+) | intracellular | 1.3.1.38, 1.3.1.8 | BC1001_1108 or BC1001_1426 or BC1001_1918 or BC1001_4666 | -
MNXR11078_i: trans-Hex-2-enoyl-CoA reductase | H(+) + NADPH + trans-hex-2-enoyl-CoA ⇌ NADP(+) + hexanoyl-CoA | intracellular | 1.3.1.38, 1.3.1.8 | BC1001_1108 or BC1001_1317 or BC1001_1426 or BC1001_1918 or BC1001_4666 | -
MNXR1988_i: Palmitoyl-CoA hydrolase | H2O + palmitoyl-CoA ⇌ H(+) + palmitate + CoA | intracellular | 3.1.2.2, 3.1.2.22 | BC1001_0382 or BC1001_1699 or BC1001_1422 or BC1001_3121 | -
MNXR2901_i: (S)-hydroxyhexanoyl-CoA:NAD+ oxidoreductase | H(+) + NADH(2-) + 3-oxohexanoyl-CoA ⇌ (S)-3-hydroxyhexanoyl-CoA + NAD(+) | intracellular | 1.1.1.211, 1.1.1.35 | BC1001_0376 or BC1001_1687 or BC1001_2403 or BC1001_5941 | -
MNXR1866_i: (S)-Hydroxyhexanoyl-CoA hydro-lyase | H2O + trans-hex-2-enoyl-CoA ⇌ (S)-3-hydroxyhexanoyl-CoA | intracellular | 4.2.1.-, 4.2.1.17, 4.2.1.74 | BC1001_0212 or BC1001_0492 or BC1001_3124 | -
MNXR2902_i: (S)-hydroxyoctanoyl-CoA:NAD+ oxidoreductase | H(+) + NADH(2-) + 3-oxooctanoyl-CoA ⇌ (S)-3-hydroxyoctanoyl-CoA + NAD(+) | intracellular | 1.1.1.211, 1.1.1.35 | BC1001_0376 or BC1001_1687 or BC1001_2403 or BC1001_5941 | -
MNXR1867_i: (S)-Hydroxyoctanoyl-CoA hydro-lyase | H2O + trans-oct-2-enoyl-CoA ⇌ (S)-3-hydroxyoctanoyl-CoA | intracellular | 4.2.1.17, 4.2.1.74 | BC1001_0212 or BC1001_0492 or BC1001_3124 | -
MNXR2903_i: (S)-hydroxydecanoyl-CoA:NAD+ oxidoreductase | H(+) + NADH(2-) + 3-oxodecanoyl-CoA ⇌ (S)-3-hydroxydecanoyl-CoA + NAD(+) | intracellular | 1.1.1.211, 1.1.1.35 | BC1001_0376 or BC1001_1687 or BC1001_2403 or BC1001_5941 | -
MNXR1868_i: (S)-Hydroxydecanoyl-CoA hydro-lyase | H2O + trans-dec-2-enoyl-CoA ⇌ (S)-3-hydroxydecanoyl-CoA | intracellular | 4.2.1.17, 4.2.1.74 | BC1001_0212 or BC1001_0492 or BC1001_3124 or MetaCyc_GI28_3823_MONOMER or MetaCyc_GI28_3853_MONOMER or MetaCyc_GI28_3888_MONOMER or MetaCyc_GI28_3889_MONOMER or MetaCyc_GI28_3985_MONOMER or MetaCyc_GI28_4061_MONOMER or MetaCyc_GI28_4699_MONOMER or MetaCyc_GI28_4734_MONOMER or MetaCyc_GI28_215_MONOMER or MetaCyc_GI28_382_MONOMER or MetaCyc_GI28_497_MONOMER or MetaCyc_GI28_1120_MONOMER or MetaCyc_GI28_1336_MONOMER or MetaCyc_GI28_1907_MONOMER or MetaCyc_GI28_2155_MONOMER or MetaCyc_GI28_2662_MONOMER or MetaCyc_GI28_3181_MONOMER or MetaCyc_GI28_1115_MONOMER or MetaCyc_GI28_1343_MONOMER | -
MNXR2904_i: (S)-3-hydroxydodecanoyl-CoA:NAD+ oxidoreductase | H(+) + NADH(2-) + 3-oxolauroyl-CoA ⇌ (S)-3-hydroxylauroyl-CoA + NAD(+) | intracellular | 1.1.1.211, 1.1.1.35 | BC1001_0376 or BC1001_1687 or BC1001_2403 or BC1001_5941 | -
MNXR1869_i: (S)-3-Hydroxydodecanoyl-CoA hydro-lyase | H2O + trans-dodec-2-enoyl-CoA(4-) ⇌ (S)-3-hydroxylauroyl-CoA | intracellular | 4.2.1.17, 4.2.1.74 | BC1001_0212 or BC1001_0492 or BC1001_3124 | -
MNXR2905_i: (S)-3-Hydroxytetradecanoyl-CoA:NAD+ oxidoreductase | H(+) + NADH(2-) + 3-oxotetradecanoyl-CoA ⇌ (S)-3-hydroxytetradecanoyl-CoA + NAD(+) | intracellular | 1.1.1.211, 1.1.1.35 | BC1001_0376 or BC1001_1687 or BC1001_2403 or BC1001_5941 | -
MNXR1870_i: (S)-3-Hydroxytetradecanoyl-CoA hydro-lyase | H2O + trans-tetradec-2-enoyl-CoA ⇌ (S)-3-hydroxytetradecanoyl-CoA | intracellular | 4.2.1.17, 4.2.1.74 | BC1001_0212 or BC1001_0492 or BC1001_3124 | -
MNXR2906_i: (S)-3-Hydroxyhexadecanoyl-CoA:NAD+ oxidoreductase | H(+) + NADH(2-) + 3-oxopalmitoyl-CoA(4-) ⇌ NAD(+) + (S)-3-hydroxypalmitoyl-CoA | intracellular | 1.1.1.211, 1.1.1.35 | BC1001_0376 or BC1001_1687 or BC1001_2403 or BC1001_5941 | -
MNXR1871_i: (S)-3-Hydroxyhexadecanoyl-CoA hydro-lyase | H2O + (E)-hexadec-2-enoyl-CoA ⇌ (S)-3-hydroxypalmitoyl-CoA | intracellular | 4.2.1.17, 4.2.1.74 | BC1001_0212 or BC1001_0492 or BC1001_3124 | -

Genes: BC1001_0191, BC1001_1423, BC1001_1686, BC1001_1741, BC1001_1791, BC1001_0377, BC1001_0376, BC1001_1687, BC1001_2403, BC1001_5941, BC1001_0212, BC1001_0492, BC1001_3124, MetaCyc_GI28_3823_MONOMER, MetaCyc_GI28_3853_MONOMER, MetaCyc_GI28_3888_MONOMER, MetaCyc_GI28_3889_MONOMER, MetaCyc_GI28_3985_MONOMER, MetaCyc_GI28_4061_MONOMER, MetaCyc_GI28_4699_MONOMER, MetaCyc_GI28_4734_MONOMER, MetaCyc_GI28_215_MONOMER, MetaCyc_GI28_382_MONOMER, MetaCyc_GI28_497_MONOMER, MetaCyc_GI28_1120_MONOMER, MetaCyc_GI28_1336_MONOMER, MetaCyc_GI28_1907_MONOMER, MetaCyc_GI28_2155_MONOMER, MetaCyc_GI28_2662_MONOMER, MetaCyc_GI28_3181_MONOMER, MetaCyc_GI28_1115_MONOMER, MetaCyc_GI28_1343_MONOMER, BC1001_0382, BC1001_1699, BC1001_1422, BC1001_3121, BC1001_1108, BC1001_1426, BC1001_1918, BC1001_4666, BC1001_1317